Aminobenzoate degradation in Anaerotruncus colihominis (metagenomic species pangenome msp_0522)
Subsystem of Gut microbiome atlas model msp_0522, a genome-scale metabolic model of Anaerotruncus colihominis (metagenomic species pangenome msp_0522). It holds 5 reactions.
The model file names no subsystems; reactions are grouped by the subsystem or pathway that their identifiers have in BiGG, VMH, KEGG or MetaCyc, so a group may be only a fragment of its pathway.

- 2 NADH + O2 + 2 H+ + Anthranilyl-CoA -> H2O + 2 NAD + 2-Amino-5-oxo-cyclohex-1-enecarboxy-CoA in the cytosol. anthranilyl-CoA,NADH:oxygen oxidoreductase (de-aromatizing) (EC 1.14.13.40), no gene assigned.
- 2 NADPH + O2 + 2 H+ + Anthranilyl-CoA -> H2O + 2 NADP + 2-Amino-5-oxo-cyclohex-1-enecarboxy-CoA in the cytosol. anthranilyl-CoA,NADH:oxygen oxidoreductase (de-aromatizing) (EC 1.14.13.40), no gene assigned.
- NADPH + H+ + Chinone -> NADP + Quinol in the cytosol. NADPH:p-benzoquinone oxidoreductase (EC 1.6.5.6, 1.6.5.2), no gene assigned.
- H2O + Benzamide -> NH3 + Benzoate in the cytosol. Acylamide aminohydrolase (EC 3.5.1.4), no gene assigned.
- 2 H2O + Cyanobenzene <-> NH3 + Benzoate in the cytosol. Nitrile aminohydrolase (EC 3.5.5.1), no gene assigned.